# Toluene degradation - Burkholderia pseudomallei 1026b
KEGG pathway bpz00623
Organism: Burkholderia pseudomallei 1026b (Prokaryotes > Bacteria > Betaproteobacteria > Burkholderia)
Derived from the reference map by orthology, which does not show that the pathway is active here.
Only part of this genome's gene assignments is listed here.
Class: Metabolism > Xenobiotics biodegradation and metabolism

## Reactions
* Benzaldehyde => Benzoate. Benzaldehyde + NAD+ + H2O <=> Benzoate + NADH + H+ (R01419, EC 1.2.1.28). Catalysed by benzaldehyde dehydrogenase (NAD): BP1026B_I2707.
* 3-Hydroxybenzaldehyde => 3-Hydroxybenzoate. 3-Hydroxybenzaldehyde + NAD+ + H2O <=> 3-Hydroxybenzoate + NADH + H+ (R07667, EC 1.2.1.28). Catalysed by benzaldehyde dehydrogenase (NAD): BP1026B_I2707.
* 4-Hydroxybenzaldehyde => 4-Hydroxybenzoate. 4-Hydroxybenzaldehyde + NAD+ + H2O <=> 4-Hydroxybenzoate + NADH + H+ (R01293, EC 1.2.1.28). Catalysed by benzaldehyde dehydrogenase (NAD): BP1026B_I2707.
* 4-Methylcatechol => 3-Methyl-cis,cis-hexadienedioate. 4-Methylcatechol + Oxygen <=> 3-Methyl-cis,cis-hexadienedioate (R05299, EC 1.13.11.1). Catalysed by catechol 1,2-dioxygenase: catA (BP1026B_II2031).
* 3-Methyl-cis,cis-hexadienedioate => 4-Methylmuconolactone. 4-Methylmuconolactone <=> 3-Methyl-cis,cis-hexadienedioate (R05300, EC 5.5.1.1). Catalysed by muconate cycloisomerase: catB (BP1026B_II2030).
* 3-Methyl-cis,cis-hexadienedioate <=> 3-Methylmuconolactone (R09229, EC 5.5.1.1). Catalysed by muconate cycloisomerase: catB.
* 3-Chloro-2-methyldienelactone => 3-Chloro-2-methylmaleylacetate. 3-Chloro-2-methyldienelactone + H2O <=> 3-Chloro-2-methylmaleylacetate (R09220, EC 3.1.1.45). Catalysed by carboxymethylenebutenolidase: BP1026B_I3522, BP1026B_II1894.
* 2-Chloro-5-methyl-cis-dienelactone => 2-Chloro-5-methylmaleylacetate. 2-Chloro-5-methyl-cis-dienelactone + H2O <=> 2-Chloro-5-methylmaleylacetate (R09222, EC 3.1.1.45). Catalysed by carboxymethylenebutenolidase: BP1026B_I3522, BP1026B_II1894.
